One subsystem of Oxford Tomato Core Model (cropsinsilico/ODE_FBA_Photosynthesis2021), a genome-scale metabolic model of an organism or community that the file does not name: 5 reactions.

1. AIRCARBOXY-RXN:Phosphoribosylaminoimidazole carboxylase, EC 4.1.1.21
   0.54 5-PHOSPHORIBOSYL-5-AMINOIMIDAZOLE + 0.46 5-PHOSPHORIBOSYL-5-AMINOIMIDAZOLE + H2CO3 → 0.34 H+ + 0.88 PHOSPHORIBOSYL-CARBOXY-AMINOIMIDAZOLE + H2O + 0.12 aPHOSPHORIBOSYL-CARBOXY-AMINOIMIDAZOLE  (plastid)

2. SAICARSYN-RXN:Phosphoribosylaminoimidazole-succinocarboxamide synthetase, EC 6.3.2.6
   0.88 PHOSPHORIBOSYL-CARBOXY-AMINOIMIDAZOLE + L-ASPARTATE + 0.1 aATP + 0.9 ATP + 0.12 aPHOSPHORIBOSYL-CARBOXY-AMINOIMIDAZOLE → 1.02 H+ + P-RIBOSYL-4-SUCCCARB-AMINOIMIDAZOLE + Pi + 0.8 ADP + 0.2 aADP  (plastid)

3. AICARSYN-RXN:Adenylosuccinate lyase, EC 4.3.2.2
   P-RIBOSYL-4-SUCCCARB-AMINOIMIDAZOLE → Fumarate + AICAR  (plastid)

4. AICARTRANSFORM-RXN:Phosphoribosylaminoimidazolecarboxamide formyltransferase, EC 2.1.2.3
   AICAR + 10-FORMYL-THF → PHOSPHORIBOSYL-FORMAMIDO-CARBOXAMIDE + Tetrahydrofolate  (plastid)

5. IMPCYCLOHYDROLASE-RXN:NIL, EC 3.5.4.10
   PHOSPHORIBOSYL-FORMAMIDO-CARBOXAMIDE → H2O + IMP  (plastid)

Subsystem: inosine-5&#039